One subsystem of 561180.13 (emmamglass/ProbioticsAndWomensHealth), a genome-scale metabolic model of Bifidobacterium gallicum DSM 20093 = LMG 11596: 12 reactions and 17 genes.
The model file names no subsystems; reactions are grouped by the subsystem or pathway that their identifiers have in BiGG, VMH, KEGG or MetaCyc, so a group may be only a fragment of its pathway.
The model names genes by KEGG entries, such as noa:BKM31_32915. These are probably homologs, not this organism's own genes.

reaction | equation | compartment | EC | gene rule | PMID
D-Glucoside glucohydrolase | D-Glucoside + H2O <-> ROH + D-Glucose | cytosol | 3.2.1.21 | noa:BKM31_32915 or now:GBF35_11770 or bgx:ESN35_00420 | -
Cellobiose Glucohydrolase | CELB + H2O <-> 2 beta-D-Glucose | cytosol | 3.2.1.21 | noa:BKM31_32915 or now:GBF35_11770 or bgx:ESN35_00420 | -
Isomaltose 6-alpha-D-glucanohydrolase | Brachiose + H2O <-> beta-D-Glucose + ALPHA-D-GLUCOSE | cytosol | 3.2.1.10 | bks:BBKW_1777 | -
maltose glucohydrolase | Maltose + H2O <-> 2 ALPHA-D-GLUCOSE | cytosol | 3.2.1.20 | bpsp:AH67_08410 or bcho:BcFMB_02090 | -
R06088 | H2O + Sucrose <-> FRUCTOSE + ALPHA-D-GLUCOSE | cytosol | 3.2.1.20, 3.2.1.26, 3.2.1.48 | bpsp:AH67_08410 or blj:BLD_0123 or bcho:BcFMB_02090 | -
Maltose-6'-phosphate 6-phosphoglucohydrolase | maltose-6-phosphate + H2O <-> ALPHA-D-GLUCOSE + 6-O-phosphonato-alpha-D-glucopyranose | cytosol | 3.2.1.122 | elp:P12B_c3817 | -
Alpha,Alpha-Trehalose-6-Phosphate Phosphoglucohydrolase | Trehalose 6-phosphate + H2O <-> ALPHA-D-GLUCOSE + 6-O-phosphonato-alpha-D-glucopyranose | cytosol | 3.2.1.122 | elp:P12B_c3817 | -
Hexokinase | ATP + FRUCTOSE <-> ADP + H+ + 6-O-phosphonato-beta-D-fructofuranose | cytosol | 2.7.1.1, 2.7.1.4 | bbi:BBIF_0586 | -
1,4-alpha-D-Glucan:orthophosphate alpha-D-glucosyltransferase | Glucose-1-phosphate + Amylose <-> Phosphate + Starch | cytosol | 2.4.1.1 | bpsp:AH67_00360 or bcho:BcFMB_02095 or bcho:BcFMB_06710 or bpsp:AH67_08355 or bde:BDP_0418 | -
beta-D-Glucose 1-phosphate 1,6-phosphomutase | beta-D-Glucose 1-phosphate <-> beta-D-Glucose 6-phosphate | cytosol | 5.4.2.6 | aarg:Aargi30884_05980 or tmw:THMA_1279 | -
R06212 | Sucrose + Protein N-pros-phosphohistidine <-> 6-Phosphosucrose + Protein histidine | cytosol | 2.7.1.69 | lsu:A6B45_01330 | -
Beta-Fructofuranosidase | 6-Phosphosucrose + H2O <-> D-glucose-6-phosphate + D-Fructose | cytosol | 3.2.1.26 | blj:BLD_0123 | -

Genes: noa:BKM31_32915, now:GBF35_11770, bgx:ESN35_00420, bpsp:AH67_00360, bcho:BcFMB_02095, bcho:BcFMB_06710, bpsp:AH67_08355, bde:BDP_0418, bpsp:AH67_08410, bcho:BcFMB_02090, blj:BLD_0123, aarg:Aargi30884_05980, tmw:THMA_1279, bbi:BBIF_0586, lsu:A6B45_01330, bks:BBKW_1777, elp:P12B_c3817

Subsystem: Starch and sucrose metabolism